Cardiolipin Biosynthesis CL(18:0/18:0/18:2(9Z,12Z)/18:1(9Z)) (SMP0028053, PW028930)

Organism: Homo sapiens
Category: Metabolic

Description:
Cardiolipin (CL) is an important component of the inner mitochondrial membrane where it constitutes about 20% of the total lipid composition. It is essential for the optimal function of numerous enzymes that are involved in mitochondrial energy metabolism. (Wikipedia) Cardiolipin biosynthesis occurs mainly in the mitochondria, but there also exists an alternative synthesis route for CDP-diacylglycerol that takes place in the endoplasmic reticulum. This second route may supplement this pathway. All membrane-localized enzymes are coloured dark green in the image. First, dihydroxyacetone phosphate (or glycerone phosphate) from glycolysis is used by the cytosolic enzyme glycerol-3-phosphate dehydrogenase [NAD(+)] to synthesize sn-glycerol 3-phosphate. Second, the mitochondrial outer membrane enzyme glycerol-3-phosphate acyltransferase esterifies an acyl-group to the sn-1 position of sn-glycerol 3-phosphate to form 1-acyl-sn-glycerol 3-phosphate (lysophosphatidic acid or LPA). Third, the enzyme 1-acyl-sn-glycerol-3-phosphate acyltransferase converts LPA into phosphatidic acid (PA or 1,2-diacyl-sn-glycerol 3-phosphate) by esterifying an acyl-group to the sn-2 position of the glycerol backbone. PA is then transferred to the inner mitochondrial membrane to continue cardiolipin synthesis. Fourth, magnesium-dependent phosphatidate cytidylyltransferase catalyzes the conversion of PA into CDP-diacylglycerol. Fifth, CDP-diacylglycerol--glycerol-3-phosphate 3-phosphatidyltransferase synthesizes phosphatidylglycerophosphate (PGP). Sixth, phosphatidylglycerophosphatase and protein-tyrosine phosphatase dephosphorylates PGP to form phosphatidylglycerol (PG). Last, cardiolipin synthase catalyzes the synthesis of cardiolipin by transferring a phosphatidyl group from a second CDP-diacylglycerol to PG. It requires a divalent metal cation cofactor.

Proteins:
Phosphatidate cytidylyltransferase 2 (CDS2, O95674); Cardiolipin synthase (CRLS1, Q9UJA2); CDP-diacylglycerol--glycerol-3-phosphate 3-phosphatidyltransferase, mitochondrial (PGS1, Q32NB8); Glycerol-3-phosphate acyltransferase 1, mitochondrial (GPAM, Q9HCL2); Glycerol-3-phosphate dehydrogenase [NAD(+)], cytoplasmic (GPD1, P21695); Phosphatidylglycerophosphatase and protein-tyrosine phosphatase 1 (PTPMT1, Q8WUK0); 1-acyl-sn-glycerol-3-phosphate acyltransferase epsilon (AGPAT5, Q9NUQ2)

Metabolites:
CDP-DG(18:0/18:0); CDP-DG(18:2(9Z,12Z)/18:1(9Z)); CL(18:0/18:0/18:2(9Z,12Z)/18:1(9Z)); Coenzyme A; Cytidine monophosphate; Cytidine triphosphate; Dihydroxyacetone phosphate; Glycerol 3-phosphate; Hydrogen Ion; LPA(18:0/0:0); NAD; NADH; PA(18:0/18:0); PG(18:0/18:0); PGP(18:0/18:0); Phosphate; Pyrophosphate; Stearoyl-CoA; Water

Steps:
1. NADH + Dihydroxyacetone phosphate + Hydrogen Ion => NAD + Glycerol 3-phosphate; enzyme: Glycerol-3-phosphate dehydrogenase [NAD(+)], cytoplasmic (GPD1)
2. Stearoyl-CoA + Glycerol 3-phosphate => Coenzyme A + LPA(18:0/0:0); enzyme: Glycerol-3-phosphate acyltransferase 1, mitochondrial (GPAM)
3. Stearoyl-CoA + LPA(18:0/0:0) => Coenzyme A + PA(18:0/18:0); enzyme: 1-acyl-sn-glycerol-3-phosphate acyltransferase epsilon (AGPAT5)
4. Cytidine triphosphate + PA(18:0/18:0) => Pyrophosphate + CDP-DG(18:0/18:0); enzyme: Phosphatidate cytidylyltransferase 2 (CDS2); EC 2.7.7.41
5. CDP-DG(18:0/18:0) + Glycerol 3-phosphate => Cytidine monophosphate + PGP(18:0/18:0); enzyme: CDP-diacylglycerol--glycerol-3-phosphate 3-phosphatidyltransferase, mitochondrial (PGS1); EC 2.7.8.5
6. Water + PGP(18:0/18:0) => PG(18:0/18:0) + Phosphate; enzyme: Phosphatidylglycerophosphatase and protein-tyrosine phosphatase 1 (PTPMT1)
7. CDP-DG(18:2(9Z,12Z)/18:1(9Z)) + PG(18:0/18:0) => Cytidine monophosphate + CL(18:0/18:0/18:2(9Z,12Z)/18:1(9Z)); enzyme: Cardiolipin synthase (CRLS1)

Linked pathways:
Glycolysis via Dihydroxyacetone phosphate

References:
PMID 16678169, PMID 21173190, PMID 22409430, PMID 18238778, PMID 16460752, PMID 24549054, PMID 7772607, PMID 14702039, PMID 17974005